Secondary transporters in an organism or community that the file does not name
Subsystem of 947_or_mb1_mdr_rdr_dp_mb2_lib_bz_fix (JorgeAEP/JorgeEspejel_MasterThesis), a genome-scale metabolic model of an organism or community that the file does not name. It holds 6 reactions and 6 genes.
The model file names no subsystems; reactions are grouped by the subsystem or pathway that their identifiers have in BiGG, VMH, KEGG or MetaCyc, so a group may be only a fragment of its pathway.

1. ABG4t2
   4-aminobenzoate-glutamate [extracellular space] + H+ [extracellular space] => 4-aminobenzoate-glutamate [cytosol] + H+ [cytosol]
   Genes: BCAAOG_03106

2. GALt2_3
   Beta D-Galactose [extracellular space] + H+ [extracellular space] => Beta D-Galactose [cytosol] + H+ [cytosol]

3. NAt6
   H+ [extracellular space] + Sodium [extracellular space] => H+ [cytosol] + Sodium [cytosol]
   Genes: BCAAOG_01369 or BCAAOG_01431

4. D sorbitol transport in via proton symport (SBTt2)
   H+ [extracellular space] + D-Sorbitol [extracellular space] => H+ [cytosol] + D-Sorbitol [cytosol]
   Genes: BCAAOG_01054
   MetaNetX MNXR104291

5. Major Facilitator(MFS) TCDB:2.A.18.6.3 (r1143)
   L-Aspartate [extracellular space] + Sodium [extracellular space] => L-Aspartate [cytosol] + Sodium [cytosol]
   Genes: BCAAOG_03616
   MetaNetX MNXR96086

6. Major Facilitator(MFS) TCDB:2.A.1.14.6 (r2136)
   Sodium [extracellular space] + Phosphate [extracellular space] => Sodium [cytosol] + Phosphate [cytosol]
   Genes: BCAAOG_02774
   MetaNetX MNXR102849